D-Glutamine and D-glutamate metabolism in Shigella flexneri 2a str. 2457T
Subsystem of Shigella flexneri 2a str. 2457T_GCF_000007405.1.seed (wupeng1998/PEAR), a genome-scale metabolic model of Shigella flexneri 2a str. 2457T. It holds 3 reactions and 4 genes.
The model file names no subsystems; reactions are grouped by the subsystem or pathway that their identifiers have in BiGG, VMH, KEGG or MetaCyc, so a group may be only a fragment of its pathway.

1. UDP-N-acetylmuramate:L-alanine ligase (ADP-forming) (rxn02286_c0), EC 6.3.2.8
   ATP + L-Alanine + UDP-MurNAc => ADP + Phosphate + H+ + UDP-N-acetylmuramoyl-L-alanine  (cytosol)
   Genes: WP_001096032.1

2. UDP-N-acetylmuramoyl-L-alanine:D-glutamate ligase(ADP-forming) (rxn02008_c0), EC 6.3.2.9
   ATP + D-Glutamate + UDP-N-acetylmuramoyl-L-alanine => ADP + Phosphate + H+ + UDP-N-acetylmuramoyl-L-alanyl-D-glutamate  (cytosol)
   Genes: WP_000796473.1

3. glutamate racemase (rxn00193_c0), EC 5.1.1.3
   L-Glutamate <=> D-Glutamate  (cytosol)
   Genes: WP_000490354.1 or WP_000201819.1